Sulfoquinovose metabolism - Arthrobacter sp. PGP41
KEGG pathway arth00566
Organism: Arthrobacter sp. PGP41 (Prokaryotes > Bacteria > Actinomycetota > Arthrobacter)
The steps and any description are KEGG's general ones. This genome's genes are matched to them by orthology.

## Sulfoquinovose degradation, sulfoglycolytic Embden-Meyerhof pathway, beta-sulfoquinovose => (S)-DHPS (module M01049, partly present)
(1) 6-Sulfo-beta-D-quinovose <=> 6-Deoxy-6-sulfo-D-fructose (R10765, EC 5.3.1.31). Catalysed by sulfoquinovose isomerase: C3B78_04340.
(2) 6-Deoxy-6-sulfo-D-fructose => 6-Deoxy-6-sulfo-D-fructose 1-phosphate. ATP + 6-Deoxy-6-sulfo-D-fructose <=> ADP + 6-Deoxy-6-sulfo-D-fructose 1-phosphate (R10970, EC 2.7.1.184). Catalysed by sulfofructose kinase: C3B78_04375.
(3) 6-Deoxy-6-sulfo-D-fructose 1-phosphate => (2S)-3-Sulfolactaldehyde. 6-Deoxy-6-sulfo-D-fructose 1-phosphate <=> Glycerone phosphate + (2S)-3-Sulfolactaldehyde (R10760, EC 4.1.2.57). Catalysed by sulfofructosephosphate aldolase: C3B78_04370.
(4) (2S)-3-Sulfolactaldehyde => (2S)-2,3-Dihydroxypropane-1-sulfonate. Reaction R10719. No gene is listed for this step.
